One subsystem of Generated by homology with MetaCyc database (JunGeng/Microbiota-D3), a genome-scale metabolic model of Phocaeicola dorei DSM 17855: 6 reactions and 8 genes.

1. fumarase;fumarate hydratase;fumarase C;fumarase A;fumarase B, EC 4.2.1.2
   (S)-malate <=> fumarate + H2O  (system)
   Genes: GKD17_RS02900 [WP_007840635.1]

2. propionyl-CoA:succinate CoA transferase
   propanoyl-CoA + succinate <=> propanoate + succinyl-CoA  (system)
   Genes: GKD17_RS22745 [WP_007834239.1]

3. methylmalonyl-CoA mutase, EC 5.4.99.2
   (R)-methylmalonyl-CoA <=> succinyl-CoA  (system)
   Genes: scpA [WP_007831094.1] or mutA [WP_007831095.1]

4. pyruvate dehydrogenase
   CoA + NAD+ + pyruvate => acetyl-CoA + CO2 + NADH  (system)
   Genes: lpdA [WP_007834128.1] or lpdA [WP_007836736.1]

5. propionyl-CoA carboxylase;propionyl CoA carboxylase, EC 6.4.1.3
   ATP + hydrogencarbonate + propanoyl-CoA <=> ADP + (S)-methylmalonyl-CoA + H+ + phosphate  (system)
   Genes: GKD17_RS06425 [WP_007837638.1] or WP_007839301.1

6. methylmalonyl-CoA epimerase;DL-methylmalonyl-CoA racemase;methylmalonyl CoA epimerase, EC 5.1.99.1
   (R)-methylmalonyl-CoA <=> (S)-methylmalonyl-CoA  (system)
   Genes: mce [WP_005847427.1]

Subsystem: anaerobic energy metabolism (invertebrates, mitochondrial)